Lipoic acid metabolism - Pseudomonas sp. KU43P
KEGG pathway pskp00785
Organism: Pseudomonas sp. KU43P (Prokaryotes > Bacteria > other Gammaproteobacteria > Pseudomonas)
Projected from a reference pathway through KEGG orthologs, so not all of it need apply to this organism.
Only part of this genome's gene assignments is listed here.
Class: Metabolism > Metabolism of cofactors and vitamins

## Pyruvate oxidation, pyruvate => acetyl-CoA (module M00307, complete in this genome)
1) Pyruvate + Thiamin diphosphate => 2-(alpha-Hydroxyethyl)thiamine diphosphate. Pyruvate + Thiamin diphosphate <=> 2-(alpha-Hydroxyethyl)thiamine diphosphate + CO2 (R00014, EC 1.2.4.1). Catalysed by pyruvate dehydrogenase E1 component: aceE-2 (KU43P_49450).
2) 2-(alpha-Hydroxyethyl)thiamine diphosphate + Enzyme N6-(lipoyl)lysine <=> [Dihydrolipoyllysine-residue acetyltransferase] S-acetyldihydrolipoyllysine + Thiamin diphosphate (R03270, EC 1.2.4.1). Catalysed by pyruvate dehydrogenase E1 component: aceE-2.
3) [Dihydrolipoyllysine-residue acetyltransferase] S-acetyldihydrolipoyllysine => Acetyl-CoA + Enzyme N6-(dihydrolipoyl)lysine. Acetyl-CoA + Enzyme N6-(dihydrolipoyl)lysine <=> CoA + [Dihydrolipoyllysine-residue acetyltransferase] S-acetyldihydrolipoyllysine (R02569, EC 2.3.1.12). Catalysed by pyruvate dehydrogenase E2 component (dihydrolipoyllysine-residue acetyltransferase): aceF (KU43P_49460).
Alternative to steps 1-3: Pyruvate => Acetyl-CoA. Pyruvate + CoA + NAD+ <=> Acetyl-CoA + CO2 + NADH + H+ (R00209, EC 1.2.1.104). Catalysed by pyruvate dehydrogenase E1 component: aceE-2; dihydrolipoyl dehydrogenase: lpdV (KU43P_15090), lpdA (KU43P_17390); pyruvate dehydrogenase E2 component (dihydrolipoyllysine-residue acetyltransferase): aceF.
4) Enzyme N6-(dihydrolipoyl)lysine <=> Enzyme N6-(lipoyl)lysine. Enzyme N6-(dihydrolipoyl)lysine + NAD+ <=> Enzyme N6-(lipoyl)lysine + NADH + H+ (R07618, EC 1.8.1.4). Catalysed by dihydrolipoyl dehydrogenase: lpdV, lpdA.

## Lipoic acid biosynthesis, plants and bacteria, octanoyl-ACP => dihydrolipoyl-E2/H (module M00881, complete in this genome)
1) Octanoyl-[acp] => [Lipoyl-carrier protein E2]-N6-octanoyl-L-lysine. Octanoyl-[acp] + Lipoyl-carrier protein E2 <=> [Lipoyl-carrier protein E2]-N6-octanoyl-L-lysine + Acyl-carrier protein (R12427, EC 2.3.1.181). Catalysed by lipoyl(octanoyl) transferase: lipB (KU43P_47180).
2) [Lipoyl-carrier protein E2]-N6-octanoyl-L-lysine => Enzyme N6-(dihydrolipoyl)lysine. [Lipoyl-carrier protein E2]-N6-octanoyl-L-lysine + [Fe-S] cluster scaffold protein carrying a [4Fe-4S]2+ cluster + 2 S-Adenosyl-L-methionine + 2 Reduced [2Fe-2S] ferredoxin + 8 H+ <=> Enzyme N6-(dihydrolipoyl)lysine + [Fe-S] cluster scaffold protein + 2 Hydrogen sulfide + 4 Fe2+ + 2 L-Methionine + 2 5'-Deoxyadenosine + 2 Oxidized [2Fe-2S] ferredoxin (R12423, EC 2.8.1.8). Catalysed by lipoyl synthase: lipA (KU43P_47170).
3) From the substrate of step 1: Octanoyl-[acp] => [Glycine cleavage system H]-N6-octanoyl-L-lysine. Octanoyl-[acp] + Glycine cleavage system H <=> [Glycine cleavage system H]-N6-octanoyl-L-lysine + Acyl-carrier protein (R12428, EC 2.3.1.181). Catalysed by lipoyl(octanoyl) transferase: lipB.
4) [Glycine cleavage system H]-N6-octanoyl-L-lysine => Dihydrolipoylprotein. [Glycine cleavage system H]-N6-octanoyl-L-lysine + [Fe-S] cluster scaffold protein carrying a [4Fe-4S]2+ cluster + 2 S-Adenosyl-L-methionine + 2 Reduced [2Fe-2S] ferredoxin + 8 H+ <=> Dihydrolipoylprotein + [Fe-S] cluster scaffold protein + 2 Hydrogen sulfide + 4 Fe2+ + 2 L-Methionine + 2 5'-Deoxyadenosine + 2 Oxidized [2Fe-2S] ferredoxin (R12424, EC 2.8.1.8). Catalysed by lipoyl synthase: lipA.

## Glycine cleavage system (module M00621, complete in this genome)
1) Glycine + Lipoylprotein <=> [Protein]-S8-aminomethyldihydrolipoyllysine + CO2 (R03425, EC 1.4.4.2). Catalysed by glycine cleavage system P protein (glycine dehydrogenase): gcvP2 (KU43P_01880), gcvP (KU43P_10180).
2) [Protein]-S8-aminomethyldihydrolipoyllysine + Tetrahydrofolate <=> Dihydrolipoylprotein + 5,10-Methylenetetrahydrofolate + Ammonia (R04125, EC 2.1.2.10). Catalysed by glycine cleavage system T protein (aminomethyltransferase): gcvT (KU43P_01850), gcvT-2 (KU43P_10160).
3) Dihydrolipoylprotein <=> Lipoylprotein. Dihydrolipoylprotein + NAD+ <=> Lipoylprotein + NADH + H+ (R03815, EC 1.8.1.4). Catalysed by dihydrolipoyl dehydrogenase: lpdV, lpdA.
4) From the substrate of step 2: Glycine + Tetrahydrofolate => Ammonia + 5,10-Methylenetetrahydrofolate. Glycine + Tetrahydrofolate + NAD+ <=> 5,10-Methylenetetrahydrofolate + Ammonia + CO2 + NADH + H+ (R01221, EC 1.4.1.27). Catalysed by glycine cleavage system P protein (glycine dehydrogenase): gcvP2, gcvP; dihydrolipoyl dehydrogenase: lpdV, lpdA; glycine cleavage system T protein (aminomethyltransferase): gcvT, gcvT-2; glycine cleavage system H protein: gcvH2 (KU43P_01860), gcvH (KU43P_10190).

## Further reactions
Links Enzyme N6-(dihydrolipoyl)lysine + 2-Methylpropanoyl-CoA and [Dihydrolipoyllysine-residue (2-methylpropanoyl)transferase] S-(2-methylpropanoyl)dihydrolipoyllysine. 2-Methylpropanoyl-CoA + Enzyme N6-(dihydrolipoyl)lysine <=> CoA + [Dihydrolipoyllysine-residue (2-methylpropanoyl)transferase] S-(2-methylpropanoyl)dihydrolipoyllysine (R02662, EC 2.3.1.168). Catalysed by 2-oxoisovalerate dehydrogenase E2 component (dihydrolipoyl transacylase): bkdB (KU43P_15100).
Links Enzyme N6-(dihydrolipoyl)lysine + (S)-2-Methylbutanoyl-CoA and [Dihydrolipoyllysine-residue (2-methylpropanoyl)transferase] S-(2-methylbutanoyl)dihydrolipoyllysine. (S)-2-Methylbutanoyl-CoA + Enzyme N6-(dihydrolipoyl)lysine <=> CoA + [Dihydrolipoyllysine-residue (2-methylpropanoyl)transferase] S-(2-methylbutanoyl)dihydrolipoyllysine (R03174, EC 2.3.1.168). Catalysed by 2-oxoisovalerate dehydrogenase E2 component (dihydrolipoyl transacylase): bkdB.
Links Enzyme N6-(dihydrolipoyl)lysine + 3-Methylbutanoyl-CoA and [Dihydrolipoyllysine-residue (2-methylpropanoyl)transferase] S-(3-methylbutanoyl)dihydrolipoyllysine. 3-Methylbutanoyl-CoA + Enzyme N6-(dihydrolipoyl)lysine <=> CoA + [Dihydrolipoyllysine-residue (2-methylpropanoyl)transferase] S-(3-methylbutanoyl)dihydrolipoyllysine (R04097, EC 2.3.1.168). Catalysed by 2-oxoisovalerate dehydrogenase E2 component (dihydrolipoyl transacylase): bkdB.
2-Oxoglutarate + Thiamin diphosphate => 3-Carboxy-1-hydroxypropyl-ThPP. 2-Oxoglutarate + Thiamin diphosphate <=> 3-Carboxy-1-hydroxypropyl-ThPP + CO2 (R00621, EC 1.2.4.2). Catalysed by 2-oxoglutarate dehydrogenase E1 component: sucA (KU43P_17370).
3-Carboxy-1-hydroxypropyl-ThPP + Enzyme N6-(lipoyl)lysine <=> [Dihydrolipoyllysine-residue succinyltransferase] S-succinyldihydrolipoyllysine + Thiamin diphosphate (R03316, EC 1.2.4.2). Catalysed by 2-oxoglutarate dehydrogenase E1 component: sucA.
Links Thiamin diphosphate + 3-Methyl-2-oxobutanoic acid and 2-Methyl-1-hydroxypropyl-ThPP. 3-Methyl-2-oxobutanoic acid + Thiamin diphosphate <=> 2-Methyl-1-hydroxypropyl-ThPP + CO2 (R07599, EC 1.2.4.4). Catalysed by 2-oxoisovalerate dehydrogenase E1 component subunit alpha: bkdA1 (KU43P_15120); 2-oxoisovalerate dehydrogenase E1 component subunit beta: bkdA2 (KU43P_15110).
Links 2-Methyl-1-hydroxypropyl-ThPP + Enzyme N6-(lipoyl)lysine and Thiamin diphosphate + [Dihydrolipoyllysine-residue (2-methylpropanoyl)transferase] S-(2-methylpropanoyl)dihydrolipoyllysine. 2-Methyl-1-hydroxypropyl-ThPP + Enzyme N6-(lipoyl)lysine <=> [Dihydrolipoyllysine-residue (2-methylpropanoyl)transferase] S-(2-methylpropanoyl)dihydrolipoyllysine + Thiamin diphosphate (R07600, EC 1.2.4.4). Catalysed by 2-oxoisovalerate dehydrogenase E1 component subunit alpha: bkdA1; 2-oxoisovalerate dehydrogenase E1 component subunit beta: bkdA2.
Links Thiamin diphosphate + 4-Methyl-2-oxopentanoate and 3-Methyl-1-hydroxybutyl-ThPP. 4-Methyl-2-oxopentanoate + Thiamin diphosphate <=> 3-Methyl-1-hydroxybutyl-ThPP + CO2 (R07601, EC 1.2.4.4). Catalysed by 2-oxoisovalerate dehydrogenase E1 component subunit alpha: bkdA1; 2-oxoisovalerate dehydrogenase E1 component subunit beta: bkdA2.
Links 3-Methyl-1-hydroxybutyl-ThPP + Enzyme N6-(lipoyl)lysine and Thiamin diphosphate + [Dihydrolipoyllysine-residue (2-methylpropanoyl)transferase] S-(3-methylbutanoyl)dihydrolipoyllysine. 3-Methyl-1-hydroxybutyl-ThPP + Enzyme N6-(lipoyl)lysine <=> [Dihydrolipoyllysine-residue (2-methylpropanoyl)transferase] S-(3-methylbutanoyl)dihydrolipoyllysine + Thiamin diphosphate (R07602, EC 1.2.4.4). Catalysed by 2-oxoisovalerate dehydrogenase E1 component subunit alpha: bkdA1; 2-oxoisovalerate dehydrogenase E1 component subunit beta: bkdA2.
Links Thiamin diphosphate + (S)-3-Methyl-2-oxopentanoic acid and 2-Methyl-1-hydroxybutyl-ThPP. (S)-3-Methyl-2-oxopentanoic acid + Thiamin diphosphate <=> 2-Methyl-1-hydroxybutyl-ThPP + CO2 (R07603, EC 1.2.4.4). Catalysed by 2-oxoisovalerate dehydrogenase E1 component subunit alpha: bkdA1; 2-oxoisovalerate dehydrogenase E1 component subunit beta: bkdA2.
Links 2-Methyl-1-hydroxybutyl-ThPP + Enzyme N6-(lipoyl)lysine and Thiamin diphosphate + [Dihydrolipoyllysine-residue (2-methylpropanoyl)transferase] S-(2-methylbutanoyl)dihydrolipoyllysine. 2-Methyl-1-hydroxybutyl-ThPP + Enzyme N6-(lipoyl)lysine <=> [Dihydrolipoyllysine-residue (2-methylpropanoyl)transferase] S-(2-methylbutanoyl)dihydrolipoyllysine + Thiamin diphosphate (R07604, EC 1.2.4.4). Catalysed by 2-oxoisovalerate dehydrogenase E1 component subunit alpha: bkdA1; 2-oxoisovalerate dehydrogenase E1 component subunit beta: bkdA2.

## Modules complete in this genome
Glycine cleavage system (M00621)
Pyruvate oxidation, pyruvate => acetyl-CoA (M00307)
Lipoic acid biosynthesis, plants and bacteria, octanoyl-ACP => dihydrolipoyl-E2/H (M00881)
